bin_015 (David-Lee86/min-com-choc): (R)-cysteate degradation
Organism: an organism or community that the file does not name
3 reactions and 4 genes.

- L-cysteate + 2-oxoglutarate → 3-sulfopyruvate + L-glutamate in the cytosol. L-Cysteate:2-oxoglutarate aminotransferase, encoded by (bin_015_contig11_50222_51055_+) or (bin_015_contig11_48816_50018_+) or (bin_015_contig11_51010_51225_+).
- H+ + 3-sulfopyruvate + NADH → (2R)-3-sulfolactate + NAD+ in the cytosol. (2R)-3-sulfolactate dehydrogenase (NAD+), no gene assigned.
- (2R)-3-sulfolactate → pyruvate + sulfite + H+ in the cytosol. (2R)-3-sulfolactate bisulfite-lyase (pyruvate-forming), encoded by bin_015_contig19_29852_31381_-.